Transport, Inner Membrane in Escherichia coli (genome 562.13747) (part 2 of 2)
Subsystem of BiGGr 562_13747, a genome-scale metabolic model of Escherichia coli (genome 562.13747). It holds 301 reactions and 276 genes.
The model file names no subsystems; reactions are grouped by the subsystem or pathway that their identifiers have in BiGG, VMH, KEGG or MetaCyc, so a group may be only a fragment of its pathway.

160. isethionate transport via ABC system (periplasm)
   ATP(4-) [cytosol] + H2O [cytosol] + isethionate [periplasm] => ADP(3-) [cytosol] + hydron [cytosol] + isethionate [cytosol] + phosphate [cytosol]
   Genes: (DBMFNDLI_00472 and DBMFNDLI_00471 and DBMFNDLI_00470) or (DBMFNDLI_04395 and DBMFNDLI_04396 and DBMFNDLI_04398)

161. Na+/myo-inositol symporter (periplasm)
   myo-inositol [periplasm] + sodium(1+) [periplasm] => myo-inositol [cytosol] + sodium(1+) [cytosol]
   Genes: DBMFNDLI_01622

162. L-methionine R-oxide transport via ABC system (periplasm)
   ATP(4-) [cytosol] + H2O [cytosol] + L-methionine (R)-S-oxide [periplasm] => ADP(3-) [cytosol] + hydron [cytosol] + L-methionine (R)-S-oxide [cytosol] + phosphate [cytosol]

163. methanesulfonate transport via ABC system (periplasm)
   ATP(4-) [cytosol] + H2O [cytosol] + methanesulfonate [periplasm] => ADP(3-) [cytosol] + hydron [cytosol] + methanesulfonate [cytosol] + phosphate [cytosol]
   Genes: DBMFNDLI_04395 and DBMFNDLI_04398 and DBMFNDLI_04396

164. maltose transport via ABC system (periplasm), EC 3.6.3.19
   ATP(4-) [cytosol] + H2O [cytosol] + maltose [periplasm] => ADP(3-) [cytosol] + hydron [cytosol] + maltose [cytosol] + phosphate [cytosol]
   Genes: DBMFNDLI_01254 and DBMFNDLI_01251 and DBMFNDLI_01255 and DBMFNDLI_01253

165. Mannose-6-phosphate transport via phosphate antiport (periplasm)
   alpha-D-mannose 6-phosphate(2-) [periplasm] + 2 phosphate [cytosol] => alpha-D-mannose 6-phosphate(2-) [cytosol] + 2 phosphate [periplasm]
   Genes: DBMFNDLI_01636

166. 2-O-alpha-mannosyl-D-glycerate transport via PEP:Pyr PTS (periplasm)
   2-(alpha-D-mannosyl)-D-glycerate [periplasm] + phosphonatoenolpyruvate [cytosol] => 2-O-(6-phospho-alpha-D-mannosyl)-D-glycerate [cytosol] + pyruvate [cytosol]
   Genes: DBMFNDLI_03642 and DBMFNDLI_00075 and DBMFNDLI_03641

167. Cobinamide transport via ABC system (uptake, periplasm), EC 3.6.3.33
   ATP(4-) [cytosol] + cobinamide [periplasm] + H2O [cytosol] => ADP(3-) [cytosol] + cobinamide [cytosol] + hydron [cytosol] + phosphate [cytosol]
   Genes: DBMFNDLI_03203 and DBMFNDLI_00660 and DBMFNDLI_03205

168. mannitol transport via PEP:Pyr PTS (periplasm)
   D-mannitol [periplasm] + phosphonatoenolpyruvate [cytosol] => D-mannitol 1-phosphate(2-) [cytosol] + pyruvate [cytosol]
   Genes: (DBMFNDLI_03642 and DBMFNDLI_01707 and DBMFNDLI_03641) or (DBMFNDLI_03642 and DBMFNDLI_02470 and DBMFNDLI_02471 and DBMFNDLI_03641) or (DBMFNDLI_03642 and DBMFNDLI_02751 and DBMFNDLI_02753 and DBMFNDLI_02752 and DBMFNDLI_03641)

169. NMN permease (periplasm)
   NMN(-) [periplasm] => NMN(-) [cytosol]
   Genes: DBMFNDLI_00053

170. Pantothenate sodium symporter (periplasm)
   sodium(1+) [periplasm] + (R)-pantothenate [periplasm] => sodium(1+) [cytosol] + (R)-pantothenate [cytosol]
   Genes: DBMFNDLI_02059

171. L-proline transport via ABC system (periplasm)
   ATP(4-) [cytosol] + H2O [cytosol] + L-proline [periplasm] => ADP(3-) [cytosol] + hydron [cytosol] + phosphate [cytosol] + L-proline [cytosol]
   Genes: DBMFNDLI_02778 and DBMFNDLI_02777 and DBMFNDLI_02776

172. Na+/Proline-L symporter (periplasm)
   sodium(1+) [periplasm] + L-proline [periplasm] => sodium(1+) [cytosol] + L-proline [cytosol]
   Genes: DBMFNDLI_04554

173. putrescine transport via ABC system (periplasm), EC 3.6.3.31
   ATP(4-) [cytosol] + H2O [cytosol] + 1,4-butanediammonium [periplasm] => ADP(3-) [cytosol] + hydron [cytosol] + phosphate [cytosol] + 1,4-butanediammonium [cytosol]
   Genes: (DBMFNDLI_04314 and DBMFNDLI_04315 and DBMFNDLI_04317 and DBMFNDLI_04316) or (DBMFNDLI_05081 and DBMFNDLI_05083 and DBMFNDLI_05082 and DBMFNDLI_05084) or (DBMFNDLI_04732 and DBMFNDLI_04733 and DBMFNDLI_04659 and DBMFNDLI_04658)

174. Adenosylcobalamin transport via ABC system (periplasm)
   cobamamide [periplasm] + ATP(4-) [cytosol] + H2O [cytosol] => cobamamide [cytosol] + ADP(3-) [cytosol] + hydron [cytosol] + phosphate [cytosol]
   Genes: DBMFNDLI_03205 and DBMFNDLI_00660 and DBMFNDLI_03203

175. L-carnitine transport via ABC system (periplasm)
   ATP(4-) [cytosol] + (R)-carnitine [periplasm] + H2O [cytosol] => ADP(3-) [cytosol] + (R)-carnitine [cytosol] + hydron [cytosol] + phosphate [cytosol]
   Genes: DBMFNDLI_02776 and DBMFNDLI_02778 and DBMFNDLI_02777

176. crotonobetaine transport via ABC system (periplasm)
   ATP(4-) [cytosol] + (E)-4-(trimethylammonio)but-2-enoate [periplasm] + H2O [cytosol] => ADP(3-) [cytosol] + (E)-4-(trimethylammonio)but-2-enoate [cytosol] + hydron [cytosol] + phosphate [cytosol]
   Genes: DBMFNDLI_02777 and DBMFNDLI_02778 and DBMFNDLI_02776

177. D-ribose transport via ABC system (periplasm), EC 3.6.3.17
   ATP(4-) [cytosol] + H2O [cytosol] + D-ribofuranose [periplasm] => ADP(3-) [cytosol] + hydron [cytosol] + phosphate [cytosol] + D-ribofuranose [cytosol]
   Genes: (DBMFNDLI_00975 and DBMFNDLI_00977 and DBMFNDLI_00976 and DBMFNDLI_00974) or (DBMFNDLI_01553 and DBMFNDLI_01552 and DBMFNDLI_01554 and DBMFNDLI_01555) or (DBMFNDLI_01192 and DBMFNDLI_01195 and DBMFNDLI_01194)

178. Glycerol-3-phosphate : phosphate antiporter (periplasm)
   sn-glycerol 3-phosphate(2-) [periplasm] + phosphate [cytosol] => sn-glycerol 3-phosphate(2-) [cytosol] + phosphate [periplasm]
   Genes: DBMFNDLI_03860

179. glycolate transport via sodium symport (periplasm)
   glycolate [periplasm] + sodium(1+) [periplasm] => glycolate [cytosol] + sodium(1+) [cytosol]
   Genes: DBMFNDLI_01216

180. glycerol transport via channel (periplasm)
   glycerol [cytosol] <=> glycerol [periplasm]
   Genes: DBMFNDLI_01370

181. H2O transport via diffusion (periplasm)
   H2O [periplasm] <=> H2O [cytosol]
   Genes: DBMFNDLI_04335

182. L-glutamine transport via ABC system (periplasm), EC 3.6.3.21
   ATP(4-) [cytosol] + L-glutamine [periplasm] + H2O [cytosol] => ADP(3-) [cytosol] + L-glutamine [cytosol] + hydron [cytosol] + phosphate [cytosol]
   Genes: DBMFNDLI_04270 and DBMFNDLI_04268 and DBMFNDLI_04269

183. L-glutamate transport via ABC system (periplasm), EC 3.6.3.21
   ATP(4-) [cytosol] + L-glutamate(1-) [periplasm] + H2O [cytosol] => ADP(3-) [cytosol] + L-glutamate(1-) [cytosol] + hydron [cytosol] + phosphate [cytosol]
   Genes: DBMFNDLI_00153 and DBMFNDLI_00151 and DBMFNDLI_00152 and DBMFNDLI_00154

184. L-histidine transport via ABC system (periplasm), EC 3.6.3.21
   ATP(4-) [cytosol] + H2O [cytosol] + L-histidine zwitterion [periplasm] => ADP(3-) [cytosol] + hydron [cytosol] + L-histidine zwitterion [cytosol] + phosphate [cytosol]
   Genes: DBMFNDLI_03799 and DBMFNDLI_03800 and DBMFNDLI_03798 and DBMFNDLI_03797

185. Na+/glutamate symport (periplasm)
   L-glutamate(1-) [periplasm] + sodium(1+) [periplasm] => L-glutamate(1-) [cytosol] + sodium(1+) [cytosol]
   Genes: DBMFNDLI_01651

186. Glyceraldehyde facilitated diffusion (periplasm)
   D-glyceraldehyde [periplasm] <=> D-glyceraldehyde [cytosol]
   Genes: DBMFNDLI_01370

187. D-glucose transport via PEP:Pyr PTS (periplasm)
   D-glucopyranose [periplasm] + phosphonatoenolpyruvate [cytosol] => D-glucopyranose 6-phosphate(2-) [cytosol] + pyruvate [cytosol]
   Genes: (DBMFNDLI_03296 and DBMFNDLI_03642 and DBMFNDLI_03640 and DBMFNDLI_03641) or (DBMFNDLI_04636 and DBMFNDLI_03641 and DBMFNDLI_03642 and DBMFNDLI_03640) or (DBMFNDLI_03055 and DBMFNDLI_03642 and DBMFNDLI_03056 and DBMFNDLI_03057 and DBMFNDLI_03641)

188. Urea transport via facilitate diffusion (periplasm)
   carbamimidic acid [periplasm] <=> carbamimidic acid [cytosol]
   Genes: DBMFNDLI_01370

189. sn-Glycerol 3-phosphate transport via ABC system (periplasm), EC 3.6.3.20
   ATP(4-) [cytosol] + sn-glycerol 3-phosphate(2-) [periplasm] + H2O [cytosol] => ADP(3-) [cytosol] + sn-glycerol 3-phosphate(2-) [cytosol] + hydron [cytosol] + phosphate [cytosol]
   Genes: DBMFNDLI_01877 and DBMFNDLI_01878 and DBMFNDLI_01876 and DBMFNDLI_01879

190. D-galactose transport via ABC system (periplasm), EC 3.6.3.17
   ATP(4-) [cytosol] + alpha-D-galactose [periplasm] + H2O [cytosol] => ADP(3-) [cytosol] + alpha-D-galactose [cytosol] + hydron [cytosol] + phosphate [cytosol]
   Genes: (DBMFNDLI_03946 and DBMFNDLI_03945 and DBMFNDLI_03944) or (DBMFNDLI_00977 and DBMFNDLI_00975 and DBMFNDLI_00976 and DBMFNDLI_00974)

191. arsenite efflux via ATP hydrolysis (periplasm), EC 3.6.3.16
   arsenite(3-) [cytosol] + ATP(4-) [cytosol] + H2O [cytosol] => ADP(3-) [cytosol] + arsenite(3-) [periplasm] + hydron [cytosol] + phosphate [cytosol]
   Genes: DBMFNDLI_01819

192. cellobiose transport via PEP:Pyr PTS
   cellobiose [extracellular space] + phosphonatoenolpyruvate [cytosol] => 6-phosphonato-beta-D-glucosyl-(1->4)-D-glucose(2-) [cytosol] + pyruvate [cytosol]
   Genes: (DBMFNDLI_02740 and DBMFNDLI_03641 and DBMFNDLI_03642) or (DBMFNDLI_03641 and DBMFNDLI_03130 and DBMFNDLI_03131 and DBMFNDLI_03132 and DBMFNDLI_03642)

193. D-mannose transport via PEP:Pyr PTS (periplasm)
   D-mannopyranose [periplasm] + phosphonatoenolpyruvate [cytosol] => alpha-D-mannose 6-phosphate(2-) [cytosol] + pyruvate [cytosol]
   Genes: DBMFNDLI_03055 and DBMFNDLI_03056 and DBMFNDLI_03057 and DBMFNDLI_03641 and DBMFNDLI_03642

194. maltose transport via PEP:Pyr PTS (periplasm)
   maltose [periplasm] + phosphonatoenolpyruvate [cytosol] => alpha-maltose 6'-phosphate(2-) [cytosol] + pyruvate [cytosol]
   Genes: DBMFNDLI_03296 and DBMFNDLI_03640 and DBMFNDLI_03642 and DBMFNDLI_03641

195. D-cysteine uptake via ABC system (periplasm)
   ATP(4-) [cytosol] + D-cysteine zwitterion [periplasm] + H2O [cytosol] => ADP(3-) [cytosol] + D-cysteine zwitterion [cytosol] + hydron [cytosol] + phosphate [cytosol]

196. D-glucose transport via ABC system (periplasm), EC 3.6.3.17
   ATP(4-) [cytosol] + D-glucopyranose [periplasm] + H2O [cytosol] => ADP(3-) [cytosol] + D-glucopyranose [cytosol] + hydron [cytosol] + phosphate [cytosol]
   Genes: DBMFNDLI_03945 and DBMFNDLI_03946 and DBMFNDLI_03944

197. O-Acetyl-L-serine export via facilitated transport
   O-acetyl-L-serine [cytosol] => O-acetyl-L-serine [periplasm]
   Genes: DBMFNDLI_03461 or DBMFNDLI_05184

198. sn-glycerol-3-phosphoglycerol transport via ABC system (periplasm)
   ATP(4-) [cytosol] + sn-glycero-3-phosphoglycerol(1-) [periplasm] + H2O [cytosol] => ADP(3-) [cytosol] + sn-glycero-3-phosphoglycerol(1-) [cytosol] + hydron [cytosol] + phosphate [cytosol]
   Genes: DBMFNDLI_01879 and DBMFNDLI_01878 and DBMFNDLI_01876 and DBMFNDLI_01877

199. sn-glycerol-3-phosphoethanolamine transport via ABC system (periplasm)
   ATP(4-) [cytosol] + 1-(sn-glycero-3-O-phosphonato)-1D-myo-inositol [periplasm] + H2O [cytosol] => ADP(3-) [cytosol] + 1-(sn-glycero-3-O-phosphonato)-1D-myo-inositol [cytosol] + hydron [cytosol] + phosphate [cytosol]
   Genes: DBMFNDLI_01879 and DBMFNDLI_01878 and DBMFNDLI_01876 and DBMFNDLI_01877

200. sn-glycerol-3-phosphoserine transport via ABC system (periplasm)
   ATP(4-) [cytosol] + sn-glycero-3-phosphoserine(1-) [periplasm] + H2O [cytosol] => ADP(3-) [cytosol] + sn-glycero-3-phosphoserine(1-) [cytosol] + hydron [cytosol] + phosphate [cytosol]
   Genes: DBMFNDLI_01879 and DBMFNDLI_01878 and DBMFNDLI_01876 and DBMFNDLI_01877

201. phosphatidate transport via ABC system (n-C16:0, periplasm)
   ATP(4-) [cytosol] + H2O [cytosol] + 1,2-dihexadecanoyl-sn-glycerol-3-phosphate(2-) [cytosol] => ADP(3-) [cytosol] + hydron [cytosol] + 1,2-dihexadecanoyl-sn-glycerol-3-phosphate(2-) [periplasm] + phosphate [cytosol]
   Genes: DBMFNDLI_04374

202. D-alanyl-D-alanine (DalaDala) transport via ABC system (periplasm)
   D-alanyl-D-alanine zwitterion [periplasm] + ATP(4-) [cytosol] + H2O [cytosol] => ADP(3-) [cytosol] + D-alanyl-D-alanine zwitterion [cytosol] + hydron [cytosol] + phosphate [cytosol]
   Genes: (DBMFNDLI_01770 and DBMFNDLI_01772 and DBMFNDLI_01771 and DBMFNDLI_01774 and DBMFNDLI_01773) or (DBMFNDLI_05130 and DBMFNDLI_05129 and DBMFNDLI_05126 and DBMFNDLI_05128 and DBMFNDLI_05127)

203. sn-glycerol-3-phosphoethanolamine transport via ABC system (periplasm)
   ATP(4-) [cytosol] + glycerophosphatidylethanolamine [periplasm] + H2O [cytosol] => ADP(3-) [cytosol] + glycerophosphatidylethanolamine [cytosol] + hydron [cytosol] + phosphate [cytosol]
   Genes: DBMFNDLI_01879 and DBMFNDLI_01878 and DBMFNDLI_01876 and DBMFNDLI_01877

204. sn-glycerol-3-phosphocholine transport via ABC system (periplasm)
   ATP(4-) [cytosol] + choline alfoscerate [periplasm] + H2O [cytosol] => ADP(3-) [cytosol] + choline alfoscerate [cytosol] + hydron [cytosol] + phosphate [cytosol]
   Genes: DBMFNDLI_01879 and DBMFNDLI_01878 and DBMFNDLI_01876 and DBMFNDLI_01877

205. 1,2 diacylglycerol transport via flipping (periplasm to cytoplasm, n-C14:1)
   1,2-di-(7Z-tetradecenoyl)-sn-glycerol [periplasm] => 1,2-di-(7Z-tetradecenoyl)-sn-glycerol [cytosol]

206. L-Prolinylglycine (Pro-Gly) transport via ABC system (periplasm)
   ATP(4-) [cytosol] + H2O [cytosol] + L-prolinylglycine zwitterion [periplasm] => ADP(3-) [cytosol] + hydron [cytosol] + phosphate [cytosol] + L-prolinylglycine zwitterion [cytosol]
   Genes: DBMFNDLI_01770 and DBMFNDLI_01772 and DBMFNDLI_01774 and DBMFNDLI_01773 and DBMFNDLI_01771

207. Fructose transport via PEP:Pyr PTS (f6p generating) (periplasm)
   beta-D-fructofuranose [periplasm] + phosphonatoenolpyruvate [cytosol] => beta-D-fructofuranose 6-phosphate(2-) [cytosol] + pyruvate [cytosol]
   Genes: DBMFNDLI_03056 and DBMFNDLI_03057 and DBMFNDLI_03641 and DBMFNDLI_03055 and DBMFNDLI_03642

208. Glucose-6-phosphate transport via phosphate antiport (periplasm)
   D-glucopyranose 6-phosphate(2-) [periplasm] + 2 phosphate [cytosol] => D-glucopyranose 6-phosphate(2-) [cytosol] + 2 phosphate [periplasm]
   Genes: DBMFNDLI_01636

209. (S)-Propane-1,2-diol facilitated transport (periplasm)
   (S)-propane-1,2-diol [periplasm] <=> (S)-propane-1,2-diol [cytosol]

210. D-glucosamine transport via PEP:Pyr PTS (periplasm)
   2-ammonio-2-deoxy-D-glucopyranose [periplasm] + phosphonatoenolpyruvate [cytosol] => alpha-D-glucosamine 6-phosphate(1-) [cytosol] + pyruvate [cytosol]
   Genes: DBMFNDLI_03642 and DBMFNDLI_03641 and DBMFNDLI_03055 and DBMFNDLI_03057 and DBMFNDLI_03056

211. (R)-Propane-1,2-diol facilitated transport (periplasm)
   (R)-propane-1,2-diol [periplasm] <=> (R)-propane-1,2-diol [cytosol]

212. KDO(2)-lipid IV A transport via ABC system (periplasm)
   ATP(4-) [cytosol] + H2O [cytosol] + (KDO)2-lipid IVA(6-) [cytosol] => ADP(3-) [cytosol] + hydron [cytosol] + (KDO)2-lipid IVA(6-) [periplasm] + phosphate [cytosol]
   Genes: DBMFNDLI_04374

213. Fructose-6-phosphate transport via phosphate antiport (periplasm)
   beta-D-fructofuranose 6-phosphate(2-) [periplasm] + 2 phosphate [cytosol] => beta-D-fructofuranose 6-phosphate(2-) [cytosol] + 2 phosphate [periplasm]
   Genes: DBMFNDLI_01636

214. propanal transport via channel (periplasm)
   propanal [cytosol] <=> propanal [periplasm]

215. D-Glucosamine 6-phosphate transport via phosphate antiport (periplasm)
   alpha-D-glucosamine 6-phosphate(1-) [periplasm] + 2 phosphate [cytosol] => alpha-D-glucosamine 6-phosphate(1-) [cytosol] + 2 phosphate [periplasm]
   Genes: DBMFNDLI_01636

216. phosphatidylethanolamine transport via ABC system (n-C16:0, periplasm)
   ATP(4-) [cytosol] + H2O [cytosol] + 1,2-dihexadecanoyl-sn-glycero-3-phosphoethanolamine zwitterion [cytosol] => ADP(3-) [cytosol] + hydron [cytosol] + 1,2-dihexadecanoyl-sn-glycero-3-phosphoethanolamine zwitterion [periplasm] + phosphate [cytosol]
   Genes: DBMFNDLI_04374

217. 1,2 diacylglycerol transport via flipping (periplasm to cytoplasm, n-C14:0)
   1,2 ditetradecanoylglycerol [periplasm] => 1,2 ditetradecanoylglycerol [cytosol]

218. 1,2 diacylglycerol transport via flipping (periplasm to cytoplasm, n-C16:0)
   1,2-dipalmitoyl-sn-glycerol [periplasm] => 1,2-dipalmitoyl-sn-glycerol [cytosol]

219. 1,2 diacylglycerol transport via flipping (periplasm to cytoplasm, n-C18:0)
   1,2-dioctadecanoyl-sn-glycerol [periplasm] => 1,2-dioctadecanoyl-sn-glycerol [cytosol]

220. phosphatidate transport via ABC system (n-C14:0, periplasm)
   ATP(4-) [cytosol] + H2O [cytosol] + 1,2-dimyrsitoylphosphatidate(2-) [cytosol] => ADP(3-) [cytosol] + hydron [cytosol] + 1,2-dimyrsitoylphosphatidate(2-) [periplasm] + phosphate [cytosol]
   Genes: DBMFNDLI_04374

221. 1,2 diacylglycerol transport via flipping (periplasm to cytoplasm, n-C12:0)
   1,2-dilauroyl-sn-glycerol [periplasm] => 1,2-dilauroyl-sn-glycerol [cytosol]

222. 2-Acyl-sn-glycero-3-phosphoethanolamine (n-C14:0) transporter via facilitated diffusion (periplasm)
   PE(0:0/14:0) [periplasm] => PE(0:0/14:0) [cytosol]
   Genes: DBMFNDLI_02584

223. 2-Acyl-sn-glycero-3-phosphoethanolamine (n-C16:0) transporter via facilitated diffusion (periplasm)
   2-hexadecanoyl-sn-glycero-3-phosphoethanolamine zwitterion [periplasm] => 2-hexadecanoyl-sn-glycero-3-phosphoethanolamine zwitterion [cytosol]
   Genes: DBMFNDLI_02584

224. 2-Acyl-sn-glycero-3-phosphoethanolamine (n-C18:0) transporter via facilitated diffusion (periplasm)
   2-octadecanoyl-sn-glycero-3-phosphoethanolamine [periplasm] => 2-octadecanoyl-sn-glycero-3-phosphoethanolamine [cytosol]
   Genes: DBMFNDLI_02584

225. phosphatidylethanolamine transport via ABC system (n-C18:0, periplasm)
   ATP(4-) [cytosol] + H2O [cytosol] + 1,2-distearoylphosphatidylethanolamine zwitterion [cytosol] => ADP(3-) [cytosol] + hydron [cytosol] + 1,2-distearoylphosphatidylethanolamine zwitterion [periplasm] + phosphate [cytosol]
   Genes: DBMFNDLI_04374

226. L-Cysteinylglycine (Cys-Gly) transport via ABC system (periplasm)
   ATP(4-) [cytosol] + L-cysteinylglycine zwitterion [periplasm] + H2O [cytosol] => ADP(3-) [cytosol] + L-cysteinylglycine zwitterion [cytosol] + hydron [cytosol] + phosphate [cytosol]
   Genes: DBMFNDLI_01770 and DBMFNDLI_01772 and DBMFNDLI_01771 and DBMFNDLI_01774 and DBMFNDLI_01773

227. 1,2 diacylglycerol transport via flipping (periplasm to cytoplasm, n-C16:1)
   1,2-di-palmitoleoyl-2-sn-glycerol [periplasm] => 1,2-di-palmitoleoyl-2-sn-glycerol [cytosol]

228. 1,2 diacylglycerol transport via flipping (periplasm to cytoplasm, n-C18:1)
   1,2-di-[(11Z)-octadecenoyl]glycerol [periplasm] => 1,2-di-[(11Z)-octadecenoyl]glycerol [cytosol]

229. Na+/Propionate symporter (periplasm)
   sodium(1+) [periplasm] + propionate [periplasm] => sodium(1+) [cytosol] + propionate [cytosol]
   Genes: DBMFNDLI_04554

230. D-xylonate reversible tranposrt (periplasm)
   D-xylonate [periplasm] <=> D-xylonate [cytosol]

231. 2-Deoxy-D-glucose transport via PEP:Pyr PTS (periplasm)
   2-deoxy-D-glucopyranose [periplasm] + phosphonatoenolpyruvate [cytosol] => 2-deoxy-D-glucopyranose 6-phosphate(2-) [cytosol] + pyruvate [cytosol]
   Genes: DBMFNDLI_03642 and DBMFNDLI_03057 and DBMFNDLI_03055 and DBMFNDLI_03641 and DBMFNDLI_03056

232. arbutin transport via PEP:Pyr PTS (periplasm)
   hydroquinone O-beta-D-glucopyranoside [periplasm] + phosphonatoenolpyruvate [cytosol] => arbutin 6-phosphate(2-) [cytosol] + pyruvate [cytosol]
   Genes: (DBMFNDLI_01581 and DBMFNDLI_03641 and DBMFNDLI_03642) or (DBMFNDLI_02740 and DBMFNDLI_03641 and DBMFNDLI_03642)

233. pyridoxal import
   pyridoxal [periplasm] => pyridoxal [cytosol]

234. Na+/ 2,3-Dioxo-L-gulonate symport (periplasm)
   2,3-diketogulonate [periplasm] + sodium(1+) [periplasm] => 2,3-diketogulonate [cytosol] + sodium(1+) [cytosol]
   Genes: DBMFNDLI_01730 and DBMFNDLI_01728 and DBMFNDLI_01729

235. pyridoxine import
   pyridoxine [periplasm] => pyridoxine [cytosol]

236. pyridoxamine import
   pyridoxaminium(1+) [periplasm] => pyridoxaminium(1+) [cytosol]

237. chitobiose transport via PEP:Pyr PTS (periplasm)
   N,N'-diacetylchitobiose [periplasm] + phosphonatoenolpyruvate [cytosol] => diacetylchitobiose-6'-phosphate(2-) [cytosol] + pyruvate [cytosol]
   Genes: DBMFNDLI_03130 and DBMFNDLI_03131 and DBMFNDLI_03132 and DBMFNDLI_03642 and DBMFNDLI_03641

238. F- efflux transport
   fluoride [cytosol] => fluoride [periplasm]
   Genes: DBMFNDLI_00181

239. 2,3-dihydroxypropane 1-sulfonate transporter
   3-sulfopropanediol(1-) [cytosol] => 3-sulfopropanediol(1-) [periplasm]
   Genes: DBMFNDLI_01426

240. sulfoquinovose transporter
   6-sulfo-alpha-D-quinovose(1-) [periplasm] => 6-sulfo-alpha-D-quinovose(1-) [cytosol]
   Genes: DBMFNDLI_01427

241. Quinate transport (periplasm)
   (-)-quinic acid [periplasm] <=> (-)-quinic acid [cytosol]

242. sn-Glycerol 2-phosphate transport via ABC system (periplasm)
   ATP(4-) [cytosol] + glycerol 2-phosphate(2-) [periplasm] + H2O [cytosol] => ADP(3-) [cytosol] + glycerol 2-phosphate(2-) [cytosol] + hydron [cytosol] + phosphate [cytosol]
   Genes: DBMFNDLI_01879 and DBMFNDLI_01876 and DBMFNDLI_01878 and DBMFNDLI_01877

243. cystine efflux transport
   L-cystine [cytosol] => L-cystine [periplasm]
   Genes: DBMFNDLI_01348

244. pseudouridine transport via permease
   pseudouridine [periplasm] => pseudouridine [cytosol]
   Genes: DBMFNDLI_03930

245. Methane Transport(periplasm)
   methane [cytosol] => methane [periplasm]

246. copper transport out via permease (no H+)
   copper(1+) [cytosol] => copper(1+) [periplasm]
   Genes: DBMFNDLI_02027 or DBMFNDLI_00375 or DBMFNDLI_04935 or DBMFNDLI_00231 or DBMFNDLI_01050 or DBMFNDLI_02485 or DBMFNDLI_04267

247. CO2 transporter via diffusion (periplasm)
   CO2 [periplasm] <=> CO2 [cytosol]
   Genes: none (spontaneous)

248. acetaldehyde reversible transport (periplasm)
   acetaldehyde [periplasm] <=> acetaldehyde [cytosol]
   Genes: none (spontaneous)

249. formaldehyde transport via diffusion (periplasm)
   formaldehyde [periplasm] <=> formaldehyde [cytosol]
   Genes: none (spontaneous)

250. h2s transport (periplasm)
   hydrogen sulfide [cytosol] => hydrogen sulfide [periplasm]
   Genes: none (spontaneous)

251. hydrogen transport diffusion (periplasm)
   dihydrogen [periplasm] <=> dihydrogen [cytosol]
   Genes: none (spontaneous)

252. Methanol reversible transport via diffusion (periplasm)
   methanol [periplasm] <=> methanol [cytosol]
   Genes: none (spontaneous)

253. ethanol reversible transport via diffusion (periplasm)
   ethanol [periplasm] <=> ethanol [cytosol]
   Genes: none (spontaneous)

254. Dimethyl sulfoxide transport via diffusion (periplasm)
   dimethyl sulfoxide [periplasm] <=> dimethyl sulfoxide [cytosol]
   Genes: none (spontaneous)

255. Galactitol transport via PEP:Pyr PTS (periplasm)
   galactitol [periplasm] + phosphonatoenolpyruvate [cytosol] => galactitol 1-phosphate(2-) [cytosol] + pyruvate [cytosol]
   Genes: GAP

256. methylpshophonic acid abc transporter
   ATP(4-) [cytosol] + H2O [cytosol] + methylphosphonate(1-) [periplasm] => ADP(3-) [cytosol] + hydron [cytosol] + methylphosphonate(1-) [cytosol] + phosphate [cytosol]
   Genes: GAP

257. L-valine transport via ABC system (periplasm)
   ATP(4-) [cytosol] + H2O [cytosol] + L-valine zwitterion [periplasm] => ADP(3-) [cytosol] + hydron [cytosol] + phosphate [cytosol] + L-valine zwitterion [cytosol]
   Genes: DBMFNDLI_01872 and DBMFNDLI_01873 and DBMFNDLI_01869 and DBMFNDLI_01874 and DBMFNDLI_01875

258. L-valine transport out via proton antiport (periplasm)
   hydron [periplasm] + L-valine zwitterion [cytosol] => hydron [cytosol] + L-valine zwitterion [periplasm]
   Genes: (DBMFNDLI_02773 and DBMFNDLI_02774) or DBMFNDLI_01069

259. L-valine reversible transport via proton symport (periplasm)
   hydron [periplasm] + L-valine zwitterion [periplasm] => hydron [cytosol] + L-valine zwitterion [cytosol]
   Genes: DBMFNDLI_00441

260. L-alanine transport via ABC system (periplasm)
   L-alanine [periplasm] + ATP(4-) [cytosol] + H2O [cytosol] => ADP(3-) [cytosol] + L-alanine [cytosol] + hydron [cytosol] + phosphate [cytosol]
   Genes: DBMFNDLI_01875 and DBMFNDLI_01873 and DBMFNDLI_01874 and DBMFNDLI_01869 and DBMFNDLI_01872

261. L-alanine export via facilited diffusion
   L-alanine [cytosol] => L-alanine [periplasm]
   Genes: DBMFNDLI_02785

262. L-alanine transport in via sodium symport (periplasm)
   L-alanine [periplasm] + sodium(1+) [periplasm] => L-alanine [cytosol] + sodium(1+) [cytosol]
   Genes: DBMFNDLI_00806

263. L-alanine transport in via proton symport (periplasm)
   L-alanine [periplasm] + hydron [periplasm] => L-alanine [cytosol] + hydron [cytosol]
   Genes: DBMFNDLI_00994 or DBMFNDLI_01149

264. L-cysteine uptake via ABC system (periplasm), EC 3.6.3.21
   ATP(4-) [cytosol] + L-cysteine zwitterion [periplasm] + H2O [cytosol] => ADP(3-) [cytosol] + L-cysteine zwitterion [cytosol] + hydron [cytosol] + phosphate [cytosol]
   Genes: DBMFNDLI_02907 and DBMFNDLI_02905 and DBMFNDLI_02908

265. L-cysteine export via ABC system (cytoplasm to periplasm), EC 3.6.3.21
   ATP(4-) [cytosol] + L-cysteine zwitterion [cytosol] + H2O [cytosol] => ADP(3-) [cytosol] + L-cysteine zwitterion [periplasm] + hydron [cytosol] + phosphate [cytosol]
   Genes: DBMFNDLI_04347 and DBMFNDLI_04346

266. L-cysteine export via facilitated transport
   L-cysteine zwitterion [cytosol] => L-cysteine zwitterion [periplasm]
   Genes: DBMFNDLI_03461 or DBMFNDLI_05184

267. L-leucine transport via ABC system (periplasm)
   ATP(4-) [cytosol] + H2O [cytosol] + L-leucine zwitterion [periplasm] => ADP(3-) [cytosol] + hydron [cytosol] + L-leucine zwitterion [cytosol] + phosphate [cytosol]
   Genes: (DBMFNDLI_01874 and DBMFNDLI_01869 and DBMFNDLI_01872 and DBMFNDLI_01875 and DBMFNDLI_01873) or (DBMFNDLI_01871 and DBMFNDLI_01873 and DBMFNDLI_01874 and DBMFNDLI_01872 and DBMFNDLI_01875)

268. L-leucine transport out via proton antiport (periplasm)
   hydron [periplasm] + L-leucine zwitterion [cytosol] => hydron [cytosol] + L-leucine zwitterion [periplasm]
   Genes: DBMFNDLI_03077 or DBMFNDLI_01069

269. L-leucine reversible transport via proton symport (periplasm)
   hydron [periplasm] + L-leucine zwitterion [periplasm] => hydron [cytosol] + L-leucine zwitterion [cytosol]
   Genes: DBMFNDLI_00441

270. L-methionine transport via ABC system (periplasm)
   ATP(4-) [cytosol] + H2O [cytosol] + L-methionine [periplasm] => ADP(3-) [cytosol] + hydron [cytosol] + L-methionine [cytosol] + phosphate [cytosol]
   Genes: DBMFNDLI_00620 and DBMFNDLI_00621 and DBMFNDLI_00619

271. L-methionine tranport out via proton antiport (periplasm)
   hydron [periplasm] + L-methionine [cytosol] => hydron [cytosol] + L-methionine [periplasm]
   Genes: DBMFNDLI_03077 or DBMFNDLI_01069

272. L-serine via sodium symport (periplasm)
   sodium(1+) [periplasm] + L-serine [periplasm] => sodium(1+) [cytosol] + L-serine [cytosol]
   Genes: DBMFNDLI_02223

273. L-serine export via facilitated transport
   L-serine [cytosol] => L-serine [periplasm]
   Genes: DBMFNDLI_05184

274. L-serine reversible transport via proton symport (periplasm)
   hydron [periplasm] + L-serine [periplasm] => hydron [cytosol] + L-serine [cytosol]
   Genes: DBMFNDLI_02651 or DBMFNDLI_02194

275. L-isoleucine transport via ABC system (periplasm)
   ATP(4-) [cytosol] + H2O [cytosol] + L-isoleucine zwitterion [periplasm] => ADP(3-) [cytosol] + hydron [cytosol] + L-isoleucine zwitterion [cytosol] + phosphate [cytosol]
   Genes: DBMFNDLI_01873 and DBMFNDLI_01874 and DBMFNDLI_01869 and DBMFNDLI_01872 and DBMFNDLI_01875

276. L-isoleucine transport out via proton antiport (periplasm)
   hydron [periplasm] + L-isoleucine zwitterion [cytosol] => hydron [cytosol] + L-isoleucine zwitterion [periplasm]
   Genes: DBMFNDLI_01069

277. L-isoleucine reversible transport via proton symport (periplasm)
   hydron [periplasm] + L-isoleucine zwitterion [periplasm] => hydron [cytosol] + L-isoleucine zwitterion [cytosol]
   Genes: DBMFNDLI_00441

278. spermidine transport via ABC system (periplasm), EC 3.6.3.31
   ATP(4-) [cytosol] + H2O [cytosol] + spermidine(3+) [periplasm] => ADP(3-) [cytosol] + hydron [cytosol] + phosphate [cytosol] + spermidine(3+) [cytosol]
   Genes: (DBMFNDLI_04658 and DBMFNDLI_04732 and DBMFNDLI_04659 and DBMFNDLI_04733) or (DBMFNDLI_05084 and DBMFNDLI_05083 and DBMFNDLI_05082 and DBMFNDLI_05081)

279. spermidine transport out via proton antiport (periplasm)
   hydron [periplasm] + spermidine(3+) [cytosol] => hydron [cytosol] + spermidine(3+) [periplasm]
   Genes: DBMFNDLI_03340 and DBMFNDLI_03341

280. Reduced glutathione via ABC system (periplasm)
   ATP(4-) [cytosol] + glutathionate(1-) [periplasm] + H2O [cytosol] => ADP(3-) [cytosol] + glutathionate(1-) [cytosol] + hydron [cytosol] + phosphate [cytosol]
   Genes: DBMFNDLI_04291 and DBMFNDLI_04290 and DBMFNDLI_04289 and DBMFNDLI_04292

281. glutathione export via ABC system (cytoplasm to periplasm)
   ATP(4-) [cytosol] + glutathionate(1-) [cytosol] + H2O [cytosol] => ADP(3-) [cytosol] + glutathionate(1-) [periplasm] + hydron [cytosol] + phosphate [cytosol]
   Genes: DBMFNDLI_04346 and DBMFNDLI_04347

282. glycine transport in via sodium symport (periplasm)
   glycine [periplasm] + sodium(1+) [periplasm] => glycine [cytosol] + sodium(1+) [cytosol]
   Genes: DBMFNDLI_00806

283. glycine transport via facillitated diffusion
   glycine [cytosol] <=> glycine [periplasm]
   Genes: DBMFNDLI_01370

284. glycine transport in via proton symport (periplasm)
   glycine [periplasm] + hydron [periplasm] => glycine [cytosol] + hydron [cytosol]
   Genes: DBMFNDLI_03074 or DBMFNDLI_00994

285. Fructoselysine transport via proton symport (periplasm)
   fructosyllysine(1+) [periplasm] + hydron [periplasm] => fructosyllysine(1+) [cytosol] + hydron [cytosol]
   Genes: DBMFNDLI_01960

286. psicoselysine transport via proton symport (periplasm)
   hydron [periplasm] + psicosyllysine(1+) [periplasm] => hydron [cytosol] + psicosyllysine(1+) [cytosol]
   Genes: DBMFNDLI_01960

287. beta-alanine transport in via proton symport (periplasm)
   beta-alanine [periplasm] + hydron [periplasm] => beta-alanine [cytosol] + hydron [cytosol]
   Genes: DBMFNDLI_00994

288. D-alanine transport in via proton symport (periplasm)
   D-alanine [periplasm] + hydron [periplasm] => D-alanine [cytosol] + hydron [cytosol]
   Genes: DBMFNDLI_00994

289. L-galactonate transport via proton symport (periplasm)
   L-galactonate [periplasm] + hydron [periplasm] => L-galactonate [cytosol] + hydron [cytosol]
   Genes: DBMFNDLI_00861

290. thymine transport out via proton antiport (periplasm)
   hydron [periplasm] + thymine [cytosol] => hydron [cytosol] + thymine [periplasm]

291. ethanolamine transport in via proton symport
   ethanolaminium(1+) [periplasm] + hydron [periplasm] => ethanolaminium(1+) [cytosol] + hydron [cytosol]

292. L-alanyl-L-glutamate transport in via proton symport (periplasm)
   L-alanyl-L-glutamate(1-) [periplasm] + hydron [periplasm] => L-alanyl-L-glutamate(1-) [cytosol] + hydron [cytosol]
   Genes: DBMFNDLI_03282 or DBMFNDLI_01826 or DBMFNDLI_01149 or DBMFNDLI_00098

293. L-alanyl-D-glutamate transport in via proton symport (periplasm)
   L-alanyl-D-glutamate(1-) [periplasm] + hydron [periplasm] => L-alanyl-D-glutamate(1-) [cytosol] + hydron [cytosol]
   Genes: DBMFNDLI_00098 or DBMFNDLI_03282 or DBMFNDLI_01826 or DBMFNDLI_01149

294. Biotin transport via proton symport (periplasm)
   biotinate [periplasm] + hydron [periplasm] => biotinate [cytosol] + hydron [cytosol]

295. D-tartrate transport via proton symport (3 H) (periplasm)
   3 hydron [periplasm] + D-tartrate(2-) [periplasm] => 3 hydron [cytosol] + D-tartrate(2-) [cytosol]
   Genes: DBMFNDLI_01157

296. quorum signal AI-2 exporter
   (2R,4S)-2-methyltetrahydrofuran-2,3,3,4-tetrol [cytosol] => (2R,4S)-2-methyltetrahydrofuran-2,3,3,4-tetrol [periplasm]
   Genes: DBMFNDLI_03316

297. autoinducer-2 ABC transporter
   ATP(4-) [cytosol] + H2O [cytosol] + (2R,4S)-2-methyltetrahydrofuran-2,3,3,4-tetrol [periplasm] => ADP(3-) [cytosol] + hydron [cytosol] + (2R,4S)-2-methyltetrahydrofuran-2,3,3,4-tetrol [cytosol] + phosphate [cytosol]
   Genes: DBMFNDLI_05160 and DBMFNDLI_05157 and DBMFNDLI_05159 and DBMFNDLI_05158

298. cholate transport via proton antiport
   Cholate c [cytosol] + hydron [periplasm] => Cholate c [periplasm] + hydron [cytosol]
   Genes: DBMFNDLI_00881

299. 4-hydroxybenzoate transport out via antiporter
   4-hydroxybenzoate [cytosol] + hydron [periplasm] => 4-hydroxybenzoate [periplasm] + hydron [cytosol]
   Genes: DBMFNDLI_02076 and DBMFNDLI_02075

300. uric acid transporter
   hydron [periplasm] + 7H-purine-2,6,8-triol [periplasm] => hydron [cytosol] + 7H-purine-2,6,8-triol [cytosol]
   Genes: DBMFNDLI_02522

301. S-methylmethionine permease (periplasm)
   hydron [periplasm] + S-methyl-L-methionine [periplasm] => hydron [cytosol] + S-methyl-L-methionine [cytosol]
   Genes: GAP